Reactions with no subsystem in Pseudomonas aeruginosa PABL056
Subsystem of AGORA2 Pseudomonas aeruginosa PABL056, a genome-scale metabolic model of Pseudomonas aeruginosa PABL056, version 2.01. It holds 4 reactions and 3 genes.

1. (-)-Ephedrine:NAD+ 2-oxidoreductase (EOR)
   Ephedrine + NAD+ <-> 2 H+ + NADH + (R)-2-Methylimino-1-phenylpropan-1-ol  (cytoplasm)
   Genes: B476_RS0101345

2. (5Z,8Z,11Z,14Z,17Z)-eicosapentaenoate delta8,11-delta7,9-isomerase (EPDDI)
   timnodonic acid C20:5, n-3 <-> (5Z,7E,9E,14Z,17Z)-Eicosapentaenoate  (cytoplasm)
   Genes: WP_003117652.1

3. UDP-D-xylose:zeatin O-beta-D-xylosyltransferase (ZTNXT)
   trans-Zeatin + UDP-alpha-D-xylose(2-) <-> H+ + O-beta-D-Xyloxylzeatin + UDP  (cytoplasm)
   Genes: WP_003091193.1

4. bio1
   0.0079397 10-Formyltetrahydrofolate + 0.0079397 2-Demethylmenaquinone 8 + 0.0079397 5-Methyltetrahydrofolate + 0.0079397 acyl carrier protein + 0.0018061 Peptidoglycan polymer (n subunits) + 0.0079397 Adenosylcobalamin + 0.26756 L-alanine + 0.0079397 S-Adenosyl-L-methionine + 0.1934 L-arginine + 0.14833 L-asparagine + 0.14833 L-aspartate + 41.2914 ATP + 0.0079397 calcium(2+) + 0.0079397 Chloride + 0.0085871 cardiolipin (tetraoctadecanoyl, n-C18:0) + 0.0085871 cardiolipin (14-methyl-hexadecanoyl, anteiso-C17) + 0.0085871 cardiolipin (15-methyl-hexadecanoyl, iso-C17) + 0.0079397 CoA + 0.0079397 Co2+ + 0.025039 core oligosaccharide lipid A + 0.026124 CTP + 0.0079397 Cu2+ + 0.056954 L-cysteine + 0.0092698 dATP + 0.017599 dCTP + 0.017599 dGTP + DNA replication + 0.02504 dTDP-L-rhamnose + 0.0092698 dTTP + 0.0079397 FAD + 0.0079397 Fe2+ + 0.0079397 Fe3+ + 0.261 L-glutamine + 0.261 L-glutamate + 0.40933 Glycine + 0.0079397 Reduced glutathione + 0.042403 GTP + 41.257 H+ + 0.081948 L-histidine + 0.27043 L-isoleucine + 0.0079397 potassium + 0.02504 KDO(2)-lipid IV(A) with laurate + 0.34746 L-leucine + 0.3237 L-lysine + 0.1135 L-methionine + 0.0079397 magnesium + 0.0079397 Mn2+ + 0.0079397 Menaquinone 8 + 0.0079397 NAD+ + 0.0079397 NADP+ + 0.0085871 phosphatidylethanolamine (dioctadecanoyl, n-C18:0) + 0.0085871 Phosphatidylethanolamine (14-methyl-hexadecanoyl, anteiso-C17) + 0.0085871 Phosphatidylethanolamine (15-methyl-hexadecanoyl, iso-C17) + 0.0085871 Phosphatidylglycerol (dioctadecanoyl, n-C18:0) + 0.0085871 Phosphatidylglycerol (14-methyl-hexadecanoyl, anteiso-C17) + 0.0085871 Phosphatidylglycerol (15-methyl-hexadecanoyl, iso-C17) + 0.17619 L-phenylalanine + 0.0079397 Protoheme + 0.16103 L-proline + Protein biosynthesis + 0.0079397 Putrescine + 0.0079397 Pyridoxal 5-phosphate + 0.0079397 Ubiquinone-8 + 0.0079397 Riboflavin + RNA transcription + 0.21675 L-serine + 0.0079397 Siroheme + 0.0079397 sulfate + 0.0079397 Spermidine + 0.0079397 5,6,7,8-Tetrahydrofolate + 0.0079397 Thiamine diphosphate + 0.18684 L-threonine + 0.054496 L-tryptophan + 0.11104 L-tyrosine + 0.0018061 Undecaprenyl diphosphate + 0.028225 UTP + 0.30772 L-valine + 0.0079397 Zinc -> 0.0072242 Peptidoglycan polymer (n-1 subunits) + 41.257 ADP + 0.0079397 apoprotein + Produced biomass + 0.0079397 Cobinamide + 0.0079397 5,6-Dimethylbenzimidazole + 45.354 H2O + 41.2491 phosphate + 0.18488 Diphosphate  (cytoplasm)